One subsystem of Lactobacillus plantarum strain O2T60C (Tjmoutinho/Lactobacillus), a genome-scale metabolic model of Lactiplantibacillus plantarum: 5 reactions and 5 genes.
The model file names no subsystems; reactions are grouped by the subsystem or pathway that their identifiers have in BiGG, VMH, KEGG or MetaCyc, so a group may be only a fragment of its pathway.

reaction | equation | compartment | EC | gene rule | PMID
L-cysteinylglycine dipeptidase | H2O + Cys-Gly ⇌ Glycine + L-Cysteine | cytosol | 3.4.11.1, 3.4.11.2, 3.4.11.23 | 1590_._479_._peg_._1778 or 1590_._479_._peg_._1682 | -
gamma-L-Glutamyl-L-cysteine:glycine ligase (ADP-forming) | ATP + Glycine + gamma-Glutamylcysteine → ADP + Phosphate + GSH + H+ | cytosol | 6.3.2.3 | 1590_._479_._peg_._1407 | -
Glutathione:hydrogen-peroxide oxidoreductase | H2O2 + 2 GSH → 2 H2O + Oxidized glutathione | cytosol | 1.11.1.9 | 1590_._479_._peg_._1755 or 1590_._479_._peg_._1755 | -
Thiosulfate:thiol sulfurtransferase | 2 GSH + H2S2O3 ⇌ H+ + Sulfite + Oxidized glutathione + H2S | cytosol | 2.8.1.3 | 1590_._479_._peg_._727 | -
L-Glutamate:L-cysteine gamma-ligase (ADP-forming) | ATP + L-Glutamate + L-Cysteine → ADP + Phosphate + H+ + gamma-Glutamylcysteine | cytosol | 6.3.2.2 | 1590_._479_._peg_._1407 | -

Genes: 1590_._479_._peg_._1407, 1590_._479_._peg_._1778, 1590_._479_._peg_._1682, 1590_._479_._peg_._1755, 1590_._479_._peg_._727

Subsystem: Glutathione metabolism